AGORA2 Campylobacter coli BIGS0003: Vitamin B12 metabolism
Organism: Campylobacter coli BIGS0003
11 reactions and 2 genes.

1. Cobinamide adenyltransferase (CBIAT), EC 2.5.1.17
   ATP + Cobinamide + proton <-> Adenosyl cobinamide + triphosphate(5-)  (cytosol)

2. Adenosyl cobinamide kinase (ADOCBIK), EC 2.7.1.156
   Adenosyl cobinamide + ATP -> Adenosyl cobinamide phosphate + ADP + proton  (cytosol)

3. Adenosyl cobinamide phosphate guanyltransferase (ACBIPGT), EC 2.7.1.156
   Adenosyl cobinamide phosphate + GTP + proton -> Adenosine-GDP-cobinamide + Diphosphate  (cytosol)

4. Adenosylcobalamin 5-phosphate synthase (ADOCBLS), EC 3.1.3.73
   Adenosine-GDP-cobinamide + N1-(alpha-D-ribosyl)-5,6-dimethylbenzimidazole -> Adenosylcobalamin + GMP + proton  (cytosol)

5. Coenzyme B12 biosynthesis/Uroporphyrinogen III to Coenzyme B12 (COBB)
   2 ATP + 2 L-glutamine + 2 Water + Hydrogenobyrinate -> 2 ADP + 2 L-glutamate + 2 proton + Hydrogenobyrinate a,c diamide + 2 hydrogenphosphate  (cytosol)
   Genes: WP_038855719.1

6. Oxygen Independent coproporphyrinogen-III oxidase (CPPPGO2), EC 1.3.99.22
   2 S-Adenosyl-L-methionine + Coproporphyrinogen III -> 2 Carbon dioxide + 2 5-Deoxyadenosine + 2 L-methionine + Protoporphyrinogen IX  (cytosol)
   Genes: IC04_RS0108075

7. protoporphyrinogen oxidase (anaerobic) (PPPGO3), EC 1.3.3.4
   3 Fumarate + Protoporphyrinogen IX -> Protoporphyrin + 3 Succinate  (cytosol)

8. alpha-ribazole 5-phosphate phosphatase (RZ5PP), EC 3.1.3.-
   N1-(5-Phospho-alpha-D-ribosyl)-5,6-dimethylbenzimidazole + Water -> hydrogenphosphate + N1-(alpha-D-ribosyl)-5,6-dimethylbenzimidazole  (cytosol)

9. uroporphyrinogen methyltransferase (UPP3MT), EC 2.1.1.107
   2 S-Adenosyl-L-methionine + Uroporphyrinogen III -> 2 S-Adenosyl-L-homocysteine + dihydrosirohydrochlorin + proton  (cytosol)

10. sirohydrochlorin dehydrogenase (NAD) (SHCHD2), EC 1.3.1.76, 2.1.1.107
   dihydrosirohydrochlorin + Nicotinamide adenine dinucleotide -> proton + Nicotinamide adenine dinucleotide - reduced + sirohydrochlorin  (cytosol)

11. sirohydrochlorin ferrochelatase (SHCHF), EC 2.1.1.107, 1.3.1.76, 4.99.1.4
   Fe2+ + sirohydrochlorin -> 3 proton + Siroheme  (cytosol)

Genes: WP_038855719.1, IC04_RS0108075